One subsystem of Path2Models BMID000000142158, a genome-scale metabolic model of Meiothermus ruber (strain ATCC 35948 / DSM 1279 / VKM B-1258 / 21): 1 reaction and 1 gene.
The model assigns no subsystems; reactions are grouped by the KEGG pathway of their KEGG reaction, so a group may be only a fragment of its pathway. Arrows are two-way because the pipeline did not curate directions.

1. Linoleoyl-CoA,hydrogen-donor:oxygen oxidoreductase, EC 1.14.19.-, 1.14.19.3
   2 H2O + gamma-linolenate + an oxidized electron acceptor <-> AH2 + linoleate + dioxygen  (intracellular)
   Genes: MetaCyc_GI6U_2333_MONOMER
   KEGG R07063

Subsystem: Linoleic acid metabolism